Pathway: Biosynthesis of nucleotide sugars - Streptomyces subrutilus
KEGG pathway ssub01250
Organism: Streptomyces subrutilus (Prokaryotes > Bacteria > Actinomycetota > Streptomyces)
Derived from the reference map by orthology, which does not show that the pathway is active here.
Class: Pathway map

[UDP-MurNAc biosynthesis, Fru-6P => UDP-MurNAc (module M00995, complete in this genome)]
(1) D-Fructose 6-phosphate => D-Glucosamine 6-phosphate. L-Glutamine + D-Fructose 6-phosphate <=> L-Glutamate + D-Glucosamine 6-phosphate (R00768, EC 2.6.1.16). Catalysed by glutamine---fructose-6-phosphate transaminase (isomerizing): glmS (CP968_13780), glmS (CP968_21345).
(2) D-Glucosamine 6-phosphate => alpha-D-Glucosamine 1-phosphate. alpha-D-Glucosamine 1-phosphate <=> D-Glucosamine 6-phosphate (R02060, EC 5.4.2.10). Catalysed by phosphoglucosamine mutase: CP968_13795.
(3) alpha-D-Glucosamine 1-phosphate => N-Acetyl-alpha-D-glucosamine 1-phosphate. Acetyl-CoA + alpha-D-Glucosamine 1-phosphate <=> CoA + N-Acetyl-alpha-D-glucosamine 1-phosphate (R05332, EC 2.3.1.157). Catalysed by bifunctional UDP-N-acetylglucosamine pyrophosphorylase / glucosamine-1-phosphate N-acetyltransferase: glmU (CP968_19940).
(4) N-Acetyl-alpha-D-glucosamine 1-phosphate => UDP-N-acetyl-alpha-D-glucosamine. UTP + N-Acetyl-alpha-D-glucosamine 1-phosphate <=> Diphosphate + UDP-N-acetyl-alpha-D-glucosamine (R00416, EC 2.7.7.23). Catalysed by bifunctional UDP-N-acetylglucosamine pyrophosphorylase / glucosamine-1-phosphate N-acetyltransferase: glmU.
(5) UDP-N-acetyl-alpha-D-glucosamine => UDP-N-acetyl-3-(1-carboxyvinyl)-D-glucosamine. Phosphoenolpyruvate + UDP-N-acetyl-alpha-D-glucosamine <=> UDP-N-acetyl-3-(1-carboxyvinyl)-D-glucosamine + Orthophosphate (R00660, EC 2.5.1.7). Catalysed by UDP-N-acetylglucosamine 1-carboxyvinyltransferase: CP968_07480, CP968_08370, murA (CP968_20635).
(6) UDP-N-acetyl-3-(1-carboxyvinyl)-D-glucosamine => UDP-N-acetylmuramate. UDP-N-acetylmuramate + NAD+ <=> UDP-N-acetyl-3-(1-carboxyvinyl)-D-glucosamine + NADH + H+ (R03191, EC 1.3.1.98). Catalysed by UDP-N-acetylmuramate dehydrogenase: CP968_14235. Alternatively: UDP-N-acetylmuramate + NADP+ <=> UDP-N-acetyl-3-(1-carboxyvinyl)-D-glucosamine + NADPH + H+ (R03192, EC 1.3.1.98). Catalysed by UDP-N-acetylmuramate dehydrogenase: CP968_14235.

[GDP-D-Rha4N biosynthesis, Fru-6P => GDP-D-Rha4N (module M01006, complete in this genome)]
(1) D-Fructose 6-phosphate <=> D-Mannose 6-phosphate. D-Mannose 6-phosphate <=> D-Fructose 6-phosphate (R00772, EC 5.3.1.8). Catalysed by mannose-6-phosphate isomerase: manA (CP968_20355).
(2) D-Mannose 6-phosphate <=> D-Mannose 1-phosphate (R01818, EC 5.4.2.8). Catalysed by phosphomannomutase: CP968_13040, CP968_20340; mannose-1-phosphate guanylyltransferase / phosphomannomutase: CP968_27715.
(3) D-Mannose 1-phosphate => GDP-mannose. GTP + D-Mannose 1-phosphate <=> Diphosphate + GDP-mannose (R00885, EC 2.7.7.13). Catalysed by mannose-1-phosphate guanylyltransferase: CP968_20240; mannose-1-phosphate guanylyltransferase / phosphomannomutase: CP968_27715.
(4) GDP-mannose => GDP-4-dehydro-6-deoxy-D-mannose. GDP-mannose <=> GDP-4-dehydro-6-deoxy-D-mannose + H2O (R00888, EC 4.2.1.47). Catalysed by GDPmannose 4,6-dehydratase: gmd (CP968_10580).
(5) GDP-4-dehydro-6-deoxy-D-mannose => GDP-4-amino-4,6-dideoxy-alpha-D-mannose. GDP-4-amino-4,6-dideoxy-alpha-D-mannose + 2-Oxoglutarate <=> GDP-4-dehydro-6-deoxy-D-mannose + L-Glutamate (R10460, EC 2.6.1.102). Catalysed by perosamine synthetase: CP968_05870.

[dTDP-L-Rha biosynthesis, Glc-1P => dTDP-L-Rha (module M00793, complete in this genome)]
(1) D-Glucose 1-phosphate => dTDP-glucose. dTTP + D-Glucose 1-phosphate <=> Diphosphate + dTDP-glucose (R02328, EC 2.7.7.24). Catalysed by glucose-1-phosphate thymidylyltransferase: CP968_05815, rfbA (CP968_14015).
(2) dTDP-glucose => dTDP-4-oxo-6-deoxy-D-glucose. dTDP-glucose <=> dTDP-4-oxo-6-deoxy-D-glucose + H2O (R06513, EC 4.2.1.46). Catalysed by dTDP-glucose 4,6-dehydratase: rfbB (CP968_14010).
(3) dTDP-4-oxo-6-deoxy-D-glucose <=> dTDP-4-dehydro-beta-L-rhamnose (R06514, EC 5.1.3.13). Catalysed by dTDP-4-dehydrorhamnose 3,5-epimerase: CP968_05755, rfbC (CP968_14020).
(4) dTDP-4-dehydro-beta-L-rhamnose => dTDP-L-rhamnose. dTDP-L-rhamnose + NADP+ <=> dTDP-4-dehydro-beta-L-rhamnose + NADPH + H+ (R02777, EC 1.1.1.133). Catalysed by dTDP-4-dehydrorhamnose reductase: rfbD (CP968_14005).

[UDP-Gal biosynthesis, Gal => UDP-Gal (module M00554, complete in this genome)]
(1) alpha-D-Galactose => alpha-D-Galactose 1-phosphate. ATP + alpha-D-Galactose <=> ADP + alpha-D-Galactose 1-phosphate (R01092, EC 2.7.1.6). Catalysed by galactokinase: galK (CP968_03255).
(2) alpha-D-Galactose 1-phosphate => UDP-alpha-D-galactose. UDP-glucose + alpha-D-Galactose 1-phosphate <=> D-Glucose 1-phosphate + UDP-alpha-D-galactose (R00955, EC 2.7.7.12). Catalysed by UDPglucose--hexose-1-phosphate uridylyltransferase: galT (CP968_03260).

[UDP-Glc biosynthesis, Glc => UDP-Glc (module M00549, partly present)]
(1) alpha-D-Glucose => alpha-D-Glucose 6-phosphate. ATP + alpha-D-Glucose <=> ADP + alpha-D-Glucose 6-phosphate (R01786, EC 2.7.1.2). Catalysed by glucokinase: CP968_07240, CP968_09095, CP968_18670, CP968_24040. Alternatively: Polyphosphate + alpha-D-Glucose <=> Polyphosphate + alpha-D-Glucose 6-phosphate (R02189, EC 2.7.1.63). Catalysed by polyphosphate glucokinase: CP968_12395.
(2) alpha-D-Glucose 6-phosphate => D-Glucose 1-phosphate. Reaction R00959. No gene is listed for this step.
(3) D-Glucose 1-phosphate => UDP-glucose. UTP + D-Glucose 1-phosphate <=> Diphosphate + UDP-glucose (R00289, EC 2.7.7.9). Catalysed by UTP--glucose-1-phosphate uridylyltransferase: galU (CP968_19725).

[Further reactions]
N-Acetyl-D-mannosamine 6-phosphate => N-Acetylneuraminate 9-phosphate. N-Acetylneuraminate 9-phosphate + Orthophosphate <=> N-Acetyl-D-mannosamine 6-phosphate + Phosphoenolpyruvate + H2O (R04435, EC 2.5.1.56). Catalysed by N-acetylneuraminate synthase: CP968_13205.
D-Glucose 1-phosphate => CDP-glucose. CTP + D-Glucose 1-phosphate <=> Diphosphate + CDP-glucose (R00956, EC 2.7.7.33). Catalysed by glucose-1-phosphate cytidylyltransferase: CP968_05855.
UDP-N-acetyl-alpha-D-glucosamine => UDP-N-acetyl-2-amino-2-deoxy-D-glucuronate. UDP-N-acetyl-alpha-D-glucosamine + 2 NAD+ + H2O <=> UDP-N-acetyl-2-amino-2-deoxy-D-glucuronate + 2 NADH + 2 H+ (R00421, EC 1.1.1.136). Catalysed by UDP-N-acetyl-D-glucosamine dehydrogenase: CP968_07740, CP968_13635.
UDP-2-acetamido-3-amino-2,3-dideoxy-alpha-D-glucuronate => UDP-2,3-diacetamido-2,3-dideoxy-alpha-D-glucuronate. Acetyl-CoA + UDP-2-acetamido-3-amino-2,3-dideoxy-alpha-D-glucuronate <=> CoA + UDP-2,3-diacetamido-2,3-dideoxy-alpha-D-glucuronate (R10100, EC 2.3.1.201). Catalysed by UDP-2-acetamido-3-amino-2,3-dideoxy-glucuronate N-acetyltransferase: CP968_07755.
1,6-Anhydro-N-acetyl-beta-muramate => N-Acetylmuramic acid 6-phosphate. ATP + 1,6-Anhydro-N-acetyl-beta-muramate + H2O <=> ADP + N-Acetylmuramic acid 6-phosphate (R12755, EC 2.7.1.170). Catalysed by anhydro-N-acetylmuramic acid kinase: CP968_00945.
N-Acetyl-D-mannosamine => N-Acetylneuraminate. N-Acetylneuraminate + Orthophosphate <=> N-Acetyl-D-mannosamine + Phosphoenolpyruvate + H2O (R01804, EC 2.5.1.56). Catalysed by N-acetylneuraminate synthase: CP968_13205.
UDP-glucose => UDP-glucuronate. UDP-glucose + H2O + 2 NAD+ <=> UDP-glucuronate + 2 NADH + 2 H+ (R00286, EC 1.1.1.22). Catalysed by UDPglucose 6-dehydrogenase: CP968_20230.
GDP-4-dehydro-6-deoxy-D-mannose => GDP-L-fucose. GDP-L-fucose + NADP+ <=> GDP-4-dehydro-6-deoxy-D-mannose + NADPH + H+ (R05692, EC 1.1.1.271). Catalysed by GDP-L-fucose synthase: CP968_10585.
UDP-N-acetyl-alpha-D-glucosamine <=> UDP-N-acetyl-D-mannosamine (R00420, EC 5.1.3.14). Catalysed by UDP-N-acetylglucosamine 2-epimerase (non-hydrolysing): CP968_07735.
UDP-glucose <=> UDP-alpha-D-galactose (R00291, EC 5.1.3.2). Catalysed by UDP-glucose 4-epimerase: CP968_01220, CP968_07670, CP968_14875, galE (CP968_19890), galE (CP968_22195).
dTDP-6-deoxy-beta-L-talose <=> dTDP-L-rhamnose (R10279, EC 5.1.3.25). Catalysed by dTDP-L-rhamnose 4-epimerase: CP968_31700.
alpha-D-Glucose 6-phosphate <=> D-Fructose 6-phosphate (R13199, EC 5.3.1.9). Catalysed by glucose-6-phosphate isomerase: CP968_25080.
D-Fructose => D-Fructose 6-phosphate. ATP + D-Fructose <=> ADP + D-Fructose 6-phosphate (R00760, EC 2.7.1.4). Catalysed by fructokinase: CP968_25005, CP968_31540.

[Modules complete in this genome]
UDP-Gal biosynthesis, Gal => UDP-Gal (M00554)
dTDP-L-Rha biosynthesis, Glc-1P => dTDP-L-Rha (M00793)
UDP-GlcNAc biosynthesis, prokaryotes, Fru-6P => UDP-GlcNAc (M00909)
UDP-MurNAc biosynthesis, Fru-6P => UDP-MurNAc (M00995)
GDP-L-Fuc biosynthesis, GDP-Man => GDP-L-Fuc (M01016)
GDP-D-Rha4N biosynthesis, Fru-6P => GDP-D-Rha4N (M01006)
GDP-Man biosynthesis, Fru-6P => GDP-Man (M01000)
